# Biosynthesis of amino acids - Megalodesulfovibrio gigas
KEGG pathway dgg01230
Organism: Megalodesulfovibrio gigas (Prokaryotes > Bacteria > Thermodesulfobacteriota > Megalodesulfovibrio)
Derived from the reference map by orthology, which does not show that the pathway is active here.
Class: Pathway map

This map presents a modular architecture of the biosynthesis pathways of twenty amino acids, which may be viewed as consisting of the core part and its extensions. The core part is the KEGG module for conversion of three-carbon compounds from glyceraldehyde-3P to pyruvate, together with the pathways around serine and glycine. This KEGG module is the most conserved one in the KEGG MODULE database and is found in almost all the completely sequenced genomes. The extensions are the pathways containing the reaction modules RM001, RM033, RM032, and RM002 for biosynthesis of branched-chain amino acids (left) and basic amino acids (bottom), and the pathways for biosynthesis of histidine and aromatic amino acids (top right). It is interesting to note that the so-called essential amino acids that cannot be synthesized in human and other organisms generally appear in these extensions. Furthermore, the bottom extension of basic amino acids appears to be most divergent containing multiple pathways for lysine biosynthesis and multiple gene sets for arginine biosynthesis.

## Valine/isoleucine biosynthesis, pyruvate => valine / 2-oxobutanoate => isoleucine (module M00019, complete in this genome)
1) Pyruvate => (S)-2-Acetolactate. (S)-2-Acetolactate + CO2 <=> 2 Pyruvate (R00226, EC 2.2.1.6). Catalysed by acetolactate synthase I/II/III large subunit: DGI_3482, DGI_3507; acetolactate synthase I/III small subunit: DGI_3481, ilvH (DGI_3508).
2) (S)-2-Acetolactate <=> 3-Hydroxy-3-methyl-2-oxobutanoic acid (R05071, EC 1.1.1.86). Catalysed by ketol-acid reductoisomerase: ilvC (DGI_3509).
3) 3-Hydroxy-3-methyl-2-oxobutanoic acid => (R)-2,3-Dihydroxy-3-methylbutanoate. (R)-2,3-Dihydroxy-3-methylbutanoate + NADP+ <=> 3-Hydroxy-3-methyl-2-oxobutanoic acid + NADPH + H+ (R04440, EC 1.1.1.86). Catalysed by ketol-acid reductoisomerase: ilvC.
* Alternative to steps 2-3: (S)-2-Acetolactate => (R)-2,3-Dihydroxy-3-methylbutanoate. (R)-2,3-Dihydroxy-3-methylbutanoate + NADP+ <=> (S)-2-Acetolactate + NADPH + H+ (R04439, EC 1.1.1.86). Catalysed by ketol-acid reductoisomerase: ilvC.
4) (R)-2,3-Dihydroxy-3-methylbutanoate => 3-Methyl-2-oxobutanoic acid. (R)-2,3-Dihydroxy-3-methylbutanoate <=> 3-Methyl-2-oxobutanoic acid + H2O (R04441, EC 4.2.1.9). Catalysed by dihydroxy-acid dehydratase: edd (DGI_0845).
5) 3-Methyl-2-oxobutanoic acid <=> L-Valine. L-Valine + 2-Oxoglutarate <=> 3-Methyl-2-oxobutanoic acid + L-Glutamate (R01214, EC 2.6.1.42). Catalysed by branched-chain amino acid aminotransferase: DGI_0204, DGI_0410.
6) New starting compound: 2-Oxobutanoate => (S)-2-Aceto-2-hydroxybutanoate. Pyruvate + 2-Oxobutanoate <=> (S)-2-Aceto-2-hydroxybutanoate + CO2 (R08648, EC 2.2.1.6). Catalysed by acetolactate synthase I/II/III large subunit: DGI_3482, DGI_3507; acetolactate synthase I/III small subunit: DGI_3481, ilvH.
7) (S)-2-Aceto-2-hydroxybutanoate <=> (R)-3-Hydroxy-3-methyl-2-oxopentanoate (R05069, EC 1.1.1.86). Catalysed by ketol-acid reductoisomerase: ilvC.
8) (R)-3-Hydroxy-3-methyl-2-oxopentanoate => (R)-2,3-Dihydroxy-3-methylpentanoate. (R)-2,3-Dihydroxy-3-methylpentanoate + NADP+ <=> (R)-3-Hydroxy-3-methyl-2-oxopentanoate + NADPH + H+ (R05068, EC 1.1.1.86). Catalysed by ketol-acid reductoisomerase: ilvC.
9) (R)-2,3-Dihydroxy-3-methylpentanoate => (S)-3-Methyl-2-oxopentanoic acid. (R)-2,3-Dihydroxy-3-methylpentanoate <=> (S)-3-Methyl-2-oxopentanoic acid + H2O (R05070, EC 4.2.1.9). Catalysed by dihydroxy-acid dehydratase: edd.
10) (S)-3-Methyl-2-oxopentanoic acid <=> L-Isoleucine. L-Isoleucine + 2-Oxoglutarate <=> (S)-3-Methyl-2-oxopentanoic acid + L-Glutamate (R02199, EC 2.6.1.42). Catalysed by branched-chain amino acid aminotransferase: DGI_0204, DGI_0410.

## Lysine biosynthesis, DAP aminotransferase pathway, aspartate => lysine (module M00527, complete in this genome)
1) L-Aspartate => 4-Phospho-L-aspartate. ATP + L-Aspartate <=> ADP + 4-Phospho-L-aspartate (R00480, EC 2.7.2.4). Catalysed by aspartate kinase: DGI_2502.
2) 4-Phospho-L-aspartate => L-Aspartate 4-semialdehyde. L-Aspartate 4-semialdehyde + Orthophosphate + NADP+ <=> 4-Phospho-L-aspartate + NADPH + H+ (R02291, EC 1.2.1.11). Catalysed by aspartate-semialdehyde dehydrogenase: DGI_0412.
3) L-Aspartate 4-semialdehyde => (2S,4S)-4-Hydroxy-2,3,4,5-tetrahydrodipicolinate. L-Aspartate 4-semialdehyde + Pyruvate <=> (2S,4S)-4-Hydroxy-2,3,4,5-tetrahydrodipicolinate + H2O (R10147, EC 4.3.3.7). Catalysed by 4-hydroxy-tetrahydrodipicolinate synthase: DGI_2763.
4) (2S,4S)-4-Hydroxy-2,3,4,5-tetrahydrodipicolinate => 2,3,4,5-Tetrahydrodipicolinate. 2,3,4,5-Tetrahydrodipicolinate + NAD+ + H2O <=> (2S,4S)-4-Hydroxy-2,3,4,5-tetrahydrodipicolinate + NADH + H+ (R04198, EC 1.17.1.8). Catalysed by 4-hydroxy-tetrahydrodipicolinate reductase: DGI_2788. Alternatively: 2,3,4,5-Tetrahydrodipicolinate + NADP+ + H2O <=> (2S,4S)-4-Hydroxy-2,3,4,5-tetrahydrodipicolinate + NADPH + H+ (R04199, EC 1.17.1.8). Catalysed by 4-hydroxy-tetrahydrodipicolinate reductase: DGI_2788.
5) 2,3,4,5-Tetrahydrodipicolinate => LL-2,6-Diaminoheptanedioate. LL-2,6-Diaminoheptanedioate + 2-Oxoglutarate <=> 2,3,4,5-Tetrahydrodipicolinate + L-Glutamate + H2O (R07613, EC 2.6.1.83). Catalysed by LL-diaminopimelate aminotransferase: DGI_2278.
6) LL-2,6-Diaminoheptanedioate <=> meso-2,6-Diaminoheptanedioate (R02735, EC 5.1.1.7). Catalysed by diaminopimelate epimerase: DGI_2761.
7) meso-2,6-Diaminoheptanedioate => L-Lysine. meso-2,6-Diaminoheptanedioate <=> L-Lysine + CO2 (R00451, EC 4.1.1.20). Catalysed by diaminopimelate decarboxylase: DGI_1720.

## Shikimate pathway, phosphoenolpyruvate + erythrose-4P => chorismate (module M00022, complete in this genome)
1) Phosphoenolpyruvate + D-Erythrose 4-phosphate => 2-Dehydro-3-deoxy-D-arabino-heptonate 7-phosphate. Phosphoenolpyruvate + D-Erythrose 4-phosphate + H2O <=> 2-Dehydro-3-deoxy-D-arabino-heptonate 7-phosphate + Orthophosphate (R01826, EC 2.5.1.54). Catalysed by 3-deoxy-7-phosphoheptulonate synthase / chorismate mutase: DGI_3016.
2) 2-Dehydro-3-deoxy-D-arabino-heptonate 7-phosphate => 3-Dehydroquinate. 2-Dehydro-3-deoxy-D-arabino-heptonate 7-phosphate <=> 3-Dehydroquinate + Orthophosphate (R03083, EC 4.2.3.4). Catalysed by 3-dehydroquinate synthase: DGI_3017.
3) 3-Dehydroquinate => 3-Dehydroshikimate. 3-Dehydroquinate <=> 3-Dehydroshikimate + H2O (R03084, EC 4.2.1.10). Catalysed by 3-dehydroquinate dehydratase II: DGI_0052.
4) 3-Dehydroshikimate => Shikimate. Shikimate + NADP+ <=> 3-Dehydroshikimate + NADPH + H+ (R02413, EC 1.1.1.25). Catalysed by shikimate dehydrogenase: DGI_1581.
5) Shikimate => Shikimate 3-phosphate. ATP + Shikimate <=> ADP + Shikimate 3-phosphate (R02412, EC 2.7.1.71). Catalysed by shikimate kinase: aroL (DGI_2169), DGI_3286.
6) Shikimate 3-phosphate => 5-O-(1-Carboxyvinyl)-3-phosphoshikimate. Phosphoenolpyruvate + Shikimate 3-phosphate <=> Orthophosphate + 5-O-(1-Carboxyvinyl)-3-phosphoshikimate (R03460, EC 2.5.1.19). Catalysed by 3-phosphoshikimate 1-carboxyvinyltransferase: DGI_0595.
7) 5-O-(1-Carboxyvinyl)-3-phosphoshikimate => Chorismate. 5-O-(1-Carboxyvinyl)-3-phosphoshikimate <=> Chorismate + Orthophosphate (R01714, EC 4.2.3.5). Catalysed by chorismate synthase: DGI_2168.

## Tryptophan biosynthesis, chorismate => tryptophan (module M00023, complete in this genome)
1) Chorismate => Anthranilate. Chorismate + Ammonia <=> Anthranilate + Pyruvate + H2O (R00985, EC 4.1.3.27). Catalysed by anthranilate synthase component I: DGI_0597; anthranilate synthase component II: DGI_0598. Alternatively: Chorismate + L-Glutamine <=> Anthranilate + Pyruvate + L-Glutamate (R00986, EC 4.1.3.27). Catalysed by anthranilate synthase component I: DGI_0597; anthranilate synthase component II: DGI_0598.
2) Anthranilate => N-(5-Phospho-D-ribosyl)anthranilate. N-(5-Phospho-D-ribosyl)anthranilate + Diphosphate <=> Anthranilate + 5-Phospho-alpha-D-ribose 1-diphosphate (R01073, EC 2.4.2.18). Catalysed by anthranilate phosphoribosyltransferase: DGI_0599.
3) N-(5-Phospho-D-ribosyl)anthranilate <=> 1-(2-Carboxyphenylamino)-1-deoxy-D-ribulose 5-phosphate (R03509, EC 5.3.1.24). Catalysed by phosphoribosylanthranilate isomerase: DGI_0601, DGI_2934.
4) 1-(2-Carboxyphenylamino)-1-deoxy-D-ribulose 5-phosphate => Indoleglycerol phosphate. 1-(2-Carboxyphenylamino)-1-deoxy-D-ribulose 5-phosphate <=> Indoleglycerol phosphate + CO2 + H2O (R03508, EC 4.1.1.48). Catalysed by indole-3-glycerol phosphate synthase: DGI_0600.
5) Indoleglycerol phosphate => L-Tryptophan. L-Serine + Indoleglycerol phosphate <=> L-Tryptophan + D-Glyceraldehyde 3-phosphate + H2O (R02722, EC 4.2.1.20). Catalysed by tryptophan synthase alpha chain: DGI_0603; tryptophan synthase beta chain: DGI_0602.

## Glycolysis, core module involving three-carbon compounds (module M00002, complete in this genome)
1) Glycerone phosphate <=> D-Glyceraldehyde 3-phosphate. D-Glyceraldehyde 3-phosphate <=> Glycerone phosphate (R01015, EC 5.3.1.1). Catalysed by triosephosphate isomerase (TIM): tpi (DGI_0332).
2) D-Glyceraldehyde 3-phosphate <=> 3-Phospho-D-glyceroyl phosphate. D-Glyceraldehyde 3-phosphate + Orthophosphate + NAD+ <=> 3-Phospho-D-glyceroyl phosphate + NADH + H+ (R01061, EC 1.2.1.12). Catalysed by glyceraldehyde 3-phosphate dehydrogenase (phosphorylating): gap (DGI_2188), gap1 (DGI_2546).
3) 3-Phospho-D-glyceroyl phosphate <=> 3-Phospho-D-glycerate. ATP + 3-Phospho-D-glycerate <=> ADP + 3-Phospho-D-glyceroyl phosphate (R01512, EC 2.7.2.3). Catalysed by phosphoglycerate kinase: pgk (DGI_1347).
4) 3-Phospho-D-glycerate <=> 2-Phospho-D-glycerate. 2-Phospho-D-glycerate <=> 3-Phospho-D-glycerate (R01518, EC 5.4.2.11, 5.4.2.12). Catalysed by 2,3-bisphosphoglycerate-dependent phosphoglycerate mutase: gpmA (DGI_1753); 2,3-bisphosphoglycerate-independent phosphoglycerate mutase: gpmB (DGI_3489); 2,3-bisphosphoglycerate-independent phosphoglycerate mutase: DGI_2697.
5) 2-Phospho-D-glycerate <=> Phosphoenolpyruvate. 2-Phospho-D-glycerate <=> Phosphoenolpyruvate + H2O (R00658, EC 4.2.1.11). Catalysed by enolase 1/2/3: eno (DGI_0704).
6) Phosphoenolpyruvate => Pyruvate. ATP + Pyruvate <=> ADP + Phosphoenolpyruvate (R00200, EC 2.7.1.40). Catalysed by pyruvate kinase: pyk (DGI_0179).

## Ornithine biosynthesis, glutamate => ornithine (module M00028, complete in this genome)
1) L-Glutamate => N-Acetyl-L-glutamate. Acetyl-CoA + L-Glutamate <=> CoA + N-Acetyl-L-glutamate (R00259, EC 2.3.1.1). Catalysed by amino-acid N-acetyltransferase: DGI_3463; glutamate N-acetyltransferase / amino-acid N-acetyltransferase: DGI_0136.
2) N-Acetyl-L-glutamate => N-Acetyl-L-glutamate 5-phosphate. ATP + N-Acetyl-L-glutamate <=> ADP + N-Acetyl-L-glutamate 5-phosphate (R02649, EC 2.7.2.8). Catalysed by acetylglutamate kinase: DGI_2113.
3) N-Acetyl-L-glutamate 5-phosphate => N-Acetyl-L-glutamate 5-semialdehyde. N-Acetyl-L-glutamate 5-semialdehyde + Orthophosphate + NADP+ <=> N-Acetyl-L-glutamate 5-phosphate + NADPH + H+ (R03443, EC 1.2.1.38). Catalysed by N-acetyl-gamma-glutamyl-phosphate reductase: argC (DGI_0674).
4) N-Acetyl-L-glutamate 5-semialdehyde => N-Acetylornithine. N-Acetylornithine + 2-Oxoglutarate <=> N-Acetyl-L-glutamate 5-semialdehyde + L-Glutamate (R02283, EC 2.6.1.11). Catalysed by acetylornithine/N-succinyldiaminopimelate aminotransferase: DGI_2155.
5) N-Acetylornithine => L-Ornithine. N-Acetylornithine + L-Glutamate <=> L-Ornithine + N-Acetyl-L-glutamate (R02282, EC 2.3.1.35). Catalysed by glutamate N-acetyltransferase / amino-acid N-acetyltransferase: DGI_0136.

## Pentose phosphate pathway, non-oxidative phase, fructose-6P => ribose-5P (module M00007, complete in this genome)
1) D-Fructose 6-phosphate + D-Glyceraldehyde 3-phosphate <=> D-Erythrose 4-phosphate + D-Xylulose 5-phosphate (R01067, EC 2.2.1.1). Catalysed by transketolase: tkt (DGI_1348).
2) D-Erythrose 4-phosphate + D-Fructose 6-phosphate <=> Sedoheptulose 7-phosphate + D-Glyceraldehyde 3-phosphate. Sedoheptulose 7-phosphate + D-Glyceraldehyde 3-phosphate <=> D-Erythrose 4-phosphate + D-Fructose 6-phosphate (R08575, EC 2.2.1.2). Catalysed by transaldolase: tal (DGI_2275).
3) Sedoheptulose 7-phosphate + D-Glyceraldehyde 3-phosphate <=> D-Ribose 5-phosphate + D-Xylulose 5-phosphate (R01641, EC 2.2.1.1). Catalysed by transketolase: tkt.
4) D-Xylulose 5-phosphate <=> D-Ribulose 5-phosphate. D-Ribulose 5-phosphate <=> D-Xylulose 5-phosphate (R01529, EC 5.1.3.1). Catalysed by ribulose-phosphate 3-epimerase: rpe (DGI_1351).
5) D-Ribulose 5-phosphate <=> D-Ribose 5-phosphate. D-Ribose 5-phosphate <=> D-Ribulose 5-phosphate (R01056, EC 5.3.1.6). Catalysed by ribose 5-phosphate isomerase A: rpi (DGI_1387); ribose 5-phosphate isomerase B: DGI_3457.

## Citrate cycle, first carbon oxidation, oxaloacetate => 2-oxoglutarate (module M00010, complete in this genome)
1) Oxaloacetate + Acetyl-CoA => Citrate. Citrate + CoA <=> Acetyl-CoA + H2O + Oxaloacetate (R00351, EC 2.3.3.1, 2.3.3.3). Catalysed by citrate synthase: gltA (DGI_1379); citrate (Re)-synthase: DGI_0640.
2) Citrate => Isocitrate. Citrate <=> cis-Aconitate + H2O (R01325, EC 4.2.1.3). Catalysed by aconitate hydratase A / 2-methylisocitrate dehydratase: aco (DGI_0463). Then: Isocitrate <=> cis-Aconitate + H2O (R01900, EC 4.2.1.3). Catalysed by aconitate hydratase A / 2-methylisocitrate dehydratase: aco. Alternatively: Citrate <=> Isocitrate (R01324, EC 4.2.1.3). Catalysed by aconitate hydratase A / 2-methylisocitrate dehydratase: aco.
3) Isocitrate => 2-Oxoglutarate. Isocitrate + NADP+ <=> Oxalosuccinate + NADPH + H+ (R01899, EC 1.1.1.42). Catalysed by isocitrate dehydrogenase: icd (DGI_1851). Then: Oxalosuccinate <=> 2-Oxoglutarate + CO2 (R00268, EC 1.1.1.42). Catalysed by isocitrate dehydrogenase: icd. Alternatively: Isocitrate + NADP+ <=> 2-Oxoglutarate + CO2 + NADPH + H+ (R00267, EC 1.1.1.42). Catalysed by isocitrate dehydrogenase: icd.

## Proline biosynthesis, glutamate => proline (module M00015, complete in this genome)
1) L-Glutamate => L-Glutamyl 5-phosphate. ATP + L-Glutamate <=> ADP + L-Glutamyl 5-phosphate (R00239, EC 2.7.2.11). Catalysed by glutamate 5-kinase: DGI_0365.
2) L-Glutamyl 5-phosphate => L-Glutamate 5-semialdehyde. L-Glutamate 5-semialdehyde + Orthophosphate + NADP+ <=> L-Glutamyl 5-phosphate + NADPH + H+ (R03313, EC 1.2.1.41). Catalysed by glutamate-5-semialdehyde dehydrogenase: DGI_0084.
3) L-Glutamate 5-semialdehyde => (S)-1-Pyrroline-5-carboxylate. L-Glutamate 5-semialdehyde <=> (S)-1-Pyrroline-5-carboxylate + H2O (R03314). Non-enzymatic.
4) (S)-1-Pyrroline-5-carboxylate => L-Proline. L-Proline + NADP+ <=> (S)-1-Pyrroline-5-carboxylate + NADPH + H+ (R01251, EC 1.5.1.2). Catalysed by pyrroline-5-carboxylate reductase: DGI_2723.

## Arginine biosynthesis, ornithine => arginine (module M00844, complete in this genome)
1) Carbamoyl phosphate + L-Ornithine => L-Citrulline. Carbamoyl phosphate + L-Ornithine <=> Orthophosphate + L-Citrulline (R01398, EC 2.1.3.3). Catalysed by ornithine carbamoyltransferase: argF (DGI_2162).
2) L-Citrulline + L-Aspartate => N-(L-Arginino)succinate. ATP + L-Citrulline + L-Aspartate <=> AMP + Diphosphate + N-(L-Arginino)succinate (R01954, EC 6.3.4.5). Catalysed by argininosuccinate synthase: argG (DGI_2161).
3) N-(L-Arginino)succinate => L-Arginine + Fumarate. N-(L-Arginino)succinate <=> Fumarate + L-Arginine (R01086, EC 4.3.2.1). Catalysed by argininosuccinate lyase: DGI_2160.

## Cysteine biosynthesis, serine => cysteine (module M00021, complete in this genome)
1) L-Serine => O-Acetyl-L-serine. L-Serine + Acetyl-CoA <=> O-Acetyl-L-serine + CoA (R00586, EC 2.3.1.30). Catalysed by serine O-acetyltransferase: cysE (DGI_0739).
2) O-Acetyl-L-serine + Hydrogen sulfide => L-Cysteine. O-Acetyl-L-serine + Hydrogen sulfide <=> L-Cysteine + Acetate (R00897, EC 2.5.1.47). Catalysed by cysteine synthase: cysK (DGI_0738).

## Lysine biosynthesis, succinyl-DAP pathway, aspartate => lysine (module M00016, partly present)
1) L-Aspartate => 4-Phospho-L-aspartate. Reaction R00480 (DGI_2502), as in step 1 of module M00527.
2) 4-Phospho-L-aspartate => L-Aspartate 4-semialdehyde. Reaction R02291 (DGI_0412), as in step 2 of module M00527.
3) L-Aspartate 4-semialdehyde => (2S,4S)-4-Hydroxy-2,3,4,5-tetrahydrodipicolinate. Reaction R10147 (DGI_2763), as in step 3 of module M00527.
4) (2S,4S)-4-Hydroxy-2,3,4,5-tetrahydrodipicolinate => 2,3,4,5-Tetrahydrodipicolinate. Reaction R04198 (DGI_2788), as in step 4 of module M00527. Alternatively: Reaction R04199 (DGI_2788), as in step 4 of module M00527.
5) 2,3,4,5-Tetrahydrodipicolinate => N-Succinyl-2-L-amino-6-oxoheptanedioate. Reaction R04365. No gene is listed for this step.
6) N-Succinyl-2-L-amino-6-oxoheptanedioate => N-Succinyl-LL-2,6-diaminoheptanedioate. N-Succinyl-LL-2,6-diaminoheptanedioate + 2-Oxoglutarate <=> N-Succinyl-2-L-amino-6-oxoheptanedioate + L-Glutamate (R04475, EC 2.6.1.17). Catalysed by acetylornithine/N-succinyldiaminopimelate aminotransferase: DGI_2155.
7) N-Succinyl-LL-2,6-diaminoheptanedioate => LL-2,6-Diaminoheptanedioate. N-Succinyl-LL-2,6-diaminoheptanedioate + H2O <=> Succinate + LL-2,6-Diaminoheptanedioate (R02734, EC 3.5.1.18). Catalysed by succinyl-diaminopimelate desuccinylase: DGI_2750.
8) LL-2,6-Diaminoheptanedioate => meso-2,6-Diaminoheptanedioate. Reaction R02735 (DGI_2761), as in step 6 of module M00527.
9) meso-2,6-Diaminoheptanedioate => L-Lysine. Reaction R00451 (DGI_1720), as in step 7 of module M00527.

## Histidine biosynthesis, PRPP => histidine (module M00026, partly present)
1) 5-Phospho-alpha-D-ribose 1-diphosphate => 1-(5-Phospho-D-ribosyl)-ATP. 1-(5-Phospho-D-ribosyl)-ATP + Diphosphate <=> ATP + 5-Phospho-alpha-D-ribose 1-diphosphate (R01071, EC 2.4.2.17). Catalysed by ATP phosphoribosyltransferase: DGI_1512.
2) 1-(5-Phospho-D-ribosyl)-ATP => Phosphoribosyl-AMP. Reaction R04035. No gene is listed for this step.
3) Phosphoribosyl-AMP => 5-(5-Phospho-D-ribosylaminoformimino)-1-(5-phosphoribosyl)-imidazole-4-carboxamide. Phosphoribosyl-AMP + H2O <=> 5-(5-Phospho-D-ribosylaminoformimino)-1-(5-phosphoribosyl)-imidazole-4-carboxamide (R04037, EC 3.5.4.19). Catalysed by phosphoribosyl-AMP cyclohydrolase: DGI_1511.
4) 5-(5-Phospho-D-ribosylaminoformimino)-1-(5-phosphoribosyl)-imidazole-4-carboxamide <=> N-(5'-Phospho-D-1'-ribulosylformimino)-5-amino-1-(5''-phospho-D-ribosyl)-4-imidazolecarboxamide (R04640, EC 5.3.1.16). Catalysed by phosphoribosylformimino-5-aminoimidazole carboxamide ribotide isomerase: DGI_1727.
5) N-(5'-Phospho-D-1'-ribulosylformimino)-5-amino-1-(5''-phospho-D-ribosyl)-4-imidazolecarboxamide => D-erythro-1-(Imidazol-4-yl)glycerol 3-phosphate. N-(5'-Phospho-D-1'-ribulosylformimino)-5-amino-1-(5''-phospho-D-ribosyl)-4-imidazolecarboxamide + L-Glutamine <=> D-erythro-1-(Imidazol-4-yl)glycerol 3-phosphate + 1-(5'-Phosphoribosyl)-5-amino-4-imidazolecarboxamide + L-Glutamate (R04558, EC 4.3.2.10). Catalysed by imidazole glycerol-phosphate synthase subunit HisF: DGI_1527; imidazole glycerol-phosphate synthase subunit HisH: DGI_1525.
6) D-erythro-1-(Imidazol-4-yl)glycerol 3-phosphate => 3-(Imidazol-4-yl)-2-oxopropyl phosphate. D-erythro-1-(Imidazol-4-yl)glycerol 3-phosphate <=> 3-(Imidazol-4-yl)-2-oxopropyl phosphate + H2O (R03457, EC 4.2.1.19). Catalysed by imidazoleglycerol-phosphate dehydratase: DGI_1729.
7) 3-(Imidazol-4-yl)-2-oxopropyl phosphate => L-Histidinol phosphate. L-Histidinol phosphate + 2-Oxoglutarate <=> 3-(Imidazol-4-yl)-2-oxopropyl phosphate + L-Glutamate (R03243, EC 2.6.1.9). Catalysed by histidinol-phosphate aminotransferase: DGI_2466, DGI_3030.
8) L-Histidinol phosphate => L-Histidinol. L-Histidinol phosphate + H2O <=> L-Histidinol + Orthophosphate (R03013, EC 3.1.3.15). Catalysed by histidinol-phosphatase (PHP family): DGI_2930.
9) L-Histidinol => L-Histidinal. L-Histidinol + NAD+ <=> L-Histidinal + NADH + H+ (R03012, EC 1.1.1.23). Catalysed by histidinol dehydrogenase: DGI_1470.
10) L-Histidinal => L-Histidine. L-Histidinal + H2O + NAD+ <=> L-Histidine + NADH + H+ (R01163, EC 1.1.1.23). Catalysed by histidinol dehydrogenase: DGI_1470.

## Methionine biosynthesis, aspartate => homoserine => methionine (module M00017, partly present)
1) L-Aspartate => 4-Phospho-L-aspartate. Reaction R00480 (DGI_2502), as in step 1 of module M00527.
2) 4-Phospho-L-aspartate => L-Aspartate 4-semialdehyde. Reaction R02291 (DGI_0412), as in step 2 of module M00527.
3) L-Aspartate 4-semialdehyde => L-Homoserine. L-Homoserine + NAD+ <=> L-Aspartate 4-semialdehyde + NADH + H+ (R01773, EC 1.1.1.3). Catalysed by homoserine dehydrogenase: DGI_2696. Alternatively: L-Homoserine + NADP+ <=> L-Aspartate 4-semialdehyde + NADPH + H+ (R01775, EC 1.1.1.3). Catalysed by homoserine dehydrogenase: DGI_2696.
4) L-Homoserine => O-Succinyl-L-homoserine. Succinyl-CoA + L-Homoserine <=> CoA + O-Succinyl-L-homoserine (R01777, EC 2.3.1.46). Catalysed by homoserine O-acetyltransferase/O-succinyltransferase: DGI_1327.
5) O-Succinyl-L-homoserine => L-Cystathionine. Reaction R03260. No gene is listed for this step.
6) From the product of step 3: L-Homoserine => O-Phospho-L-homoserine. Reaction R01771. No gene is listed for this step.
7) O-Phospho-L-homoserine => L-Cystathionine. Reaction R13363. No gene is listed for this step.
8) L-Cystathionine => L-Homocysteine. L-Cystathionine + H2O <=> L-Homocysteine + Ammonia + Pyruvate (R01286, EC 4.4.1.13). Catalysed by cysteine-S-conjugate beta-lyase: DGI_2971.
9) L-Homocysteine => L-Methionine. 5-Methyltetrahydrofolate + L-Homocysteine <=> Tetrahydrofolate + L-Methionine (R00946, EC 2.1.1.13). Catalysed by 5-methyltetrahydrofolate--homocysteine methyltransferase: acsE (DGI_3461).

## Phenylalanine biosynthesis, chorismate => phenylpyruvate => phenylalanine (module M00024, partly present)
1) Chorismate <=> Prephenate (R01715, EC 5.4.99.5). Catalysed by 3-deoxy-7-phosphoheptulonate synthase / chorismate mutase: DGI_3016; chorismate mutase / prephenate dehydratase: DGI_0594; chorismate mutase / prephenate dehydrogenase: DGI_0596.
2) Prephenate => Phenylpyruvate. Prephenate <=> Phenylpyruvate + H2O + CO2 (R01373, EC 4.2.1.51). Catalysed by chorismate mutase / prephenate dehydratase: DGI_0594.
3) Phenylpyruvate => L-Phenylalanine. L-Phenylalanine + 2-Oxoglutarate <=> Phenylpyruvate + L-Glutamate (R00694, EC 2.6.1.1, 2.6.1.9). Catalysed by aspartate aminotransferase: aspB (DGI_0878); histidinol-phosphate aminotransferase: DGI_2466, DGI_3030; aspartate aminotransferase: DGI_1654.

## Tyrosine biosynthesis, chorismate => HPP => tyrosine (module M00025, partly present)
1) Chorismate => Prephenate. Reaction R01715 (DGI_3016, DGI_0594, DGI_0596), as in step 1 of module M00024.
2) Prephenate => 3-(4-Hydroxyphenyl)pyruvate. Prephenate + NAD+ <=> 3-(4-Hydroxyphenyl)pyruvate + CO2 + NADH + H+ (R01728, EC 1.3.1.12). Catalysed by chorismate mutase / prephenate dehydrogenase: DGI_0596.
3) 3-(4-Hydroxyphenyl)pyruvate => L-Tyrosine. L-Tyrosine + 2-Oxoglutarate <=> 3-(4-Hydroxyphenyl)pyruvate + L-Glutamate (R00734, EC 2.6.1.1, 2.6.1.9). Catalysed by aspartate aminotransferase: aspB; histidinol-phosphate aminotransferase: DGI_2466, DGI_3030; aspartate aminotransferase: DGI_1654.

## Isoleucine biosynthesis, pyruvate => 2-oxobutanoate (module M00535, partly present)
1) Pyruvate => (R)-2-Methylmalate. Reaction R07399. No gene is listed for this step.
2) (R)-2-Methylmalate => 2-Methylmaleate. (R)-2-Methylmalate <=> 2-Methylmaleate + H2O (R03896, EC 4.2.1.35). Catalysed by 3-isopropylmalate/(R)-2-methylmalate dehydratase large subunit: DGI_3262; 3-isopropylmalate/(R)-2-methylmalate dehydratase small subunit: leuD (DGI_3261).
3) 2-Methylmaleate => D-erythro-3-Methylmalate. 2-Methylmaleate + H2O <=> D-erythro-3-Methylmalate (R03898, EC 4.2.1.35). Catalysed by 3-isopropylmalate/(R)-2-methylmalate dehydratase large subunit: DGI_3262; 3-isopropylmalate/(R)-2-methylmalate dehydratase small subunit: leuD.
4) D-erythro-3-Methylmalate => 2-Oxobutanoate. 2-Oxobutanoate + CO2 + NADH + H+ <=> D-erythro-3-Methylmalate + NAD+ (R00994, EC 1.1.1.85). Catalysed by 3-isopropylmalate dehydrogenase: DGI_3260.

## Formaldehyde assimilation, ribulose monophosphate pathway (module M00345, partly present)
1) D-Ribulose 5-phosphate + Formaldehyde <=> D-arabino-Hex-3-ulose 6-phosphate. Reaction R05338. No gene is listed for this step.
2) D-arabino-Hex-3-ulose 6-phosphate <=> D-Fructose 6-phosphate. Reaction R05339. No gene is listed for this step.
3) D-Fructose 6-phosphate <=> D-Fructose 1,6-bisphosphate. ATP + D-Fructose 6-phosphate <=> ADP + D-Fructose 1,6-bisphosphate (R00756, EC 2.7.1.11). Catalysed by 6-phosphofructokinase 1: pfkA (DGI_2195).
4) D-Fructose 1,6-bisphosphate <=> D-Glyceraldehyde 3-phosphate. D-Fructose 1,6-bisphosphate <=> Glycerone phosphate + D-Glyceraldehyde 3-phosphate (R01068, EC 4.1.2.13). Catalysed by fructose-bisphosphate aldolase, class II: DGI_1695; fructose-bisphosphate aldolase, class I: DGI_0714, fbaB1 (DGI_1026); fructose-bisphosphate aldolase / 2-amino-3,7-dideoxy-D-threo-hept-6-ulosonate synthase: fbaB (DGI_0591), fbaB2 (DGI_0592).

## Further reactions
* L-Methionine => S-Adenosyl-L-methionine. Orthophosphate + Diphosphate + S-Adenosyl-L-methionine <=> ATP + L-Methionine + H2O (R00177, EC 2.5.1.6). Catalysed by S-adenosylmethionine synthetase: DGI_1209.
* O-Phospho-L-homoserine => L-Threonine. O-Phospho-L-homoserine + H2O <=> L-Threonine + Orthophosphate (R01466, EC 4.2.3.1). Catalysed by threonine synthase: DGI_3161.
* O-Phospho-L-serine => L-Serine. O-Phospho-L-serine + H2O <=> L-Serine + Orthophosphate (R00582, EC 3.1.3.3). Catalysed by phosphoserine phosphatase: DGI_0146.
* L-Arogenate => L-Phenylalanine. L-Arogenate <=> L-Phenylalanine + H2O + CO2 (R00691, EC 4.2.1.51). Catalysed by chorismate mutase / prephenate dehydratase: DGI_0594.
* D-Ribose 5-phosphate => 5-Phospho-alpha-D-ribose 1-diphosphate. ATP + D-Ribose 5-phosphate <=> AMP + 5-Phospho-alpha-D-ribose 1-diphosphate (R01049, EC 2.7.6.1). Catalysed by ribose-phosphate pyrophosphokinase: prsA (DGI_3390).
* Pyruvate => Oxaloacetate. ATP + Pyruvate + HCO3- <=> ADP + Orthophosphate + Oxaloacetate (R00344, EC 6.4.1.1). Catalysed by pyruvate carboxylase: pycB (DGI_3402).
* 3-Methyl-2-oxobutanoic acid => alpha-Isopropylmalate. alpha-Isopropylmalate + CoA <=> Acetyl-CoA + 3-Methyl-2-oxobutanoic acid + H2O (R01213, EC 2.3.3.13). Catalysed by 2-isopropylmalate synthase: DGI_2503, leuA (DGI_3263).
* alpha-Isopropylmalate => (2R,3S)-3-Isopropylmalate. (2R,3S)-3-Isopropylmalate <=> alpha-Isopropylmalate (R10170, EC 4.2.1.33). Catalysed by 3-isopropylmalate/(R)-2-methylmalate dehydratase large subunit: DGI_3262; 3-isopropylmalate/(R)-2-methylmalate dehydratase small subunit: leuD.
* (2R,3S)-3-Isopropylmalate => 4-Methyl-2-oxopentanoate. (2R,3S)-3-Isopropylmalate + NAD+ <=> 4-Methyl-2-oxopentanoate + CO2 + NADH + H+ (R10052, EC 1.1.1.85). Catalysed by 3-isopropylmalate dehydrogenase: DGI_3260.
* L-Aspartate <=> Oxaloacetate. L-Aspartate + 2-Oxoglutarate <=> Oxaloacetate + L-Glutamate (R00355, EC 2.6.1.1). Catalysed by aspartate aminotransferase: aspB; aspartate aminotransferase: DGI_1654.
* L-Aspartate => L-Asparagine. ATP + L-Aspartate + L-Glutamine + H2O <=> AMP + Diphosphate + L-Asparagine + L-Glutamate (R00578, EC 6.3.5.4). Catalysed by asparagine synthase (glutamine-hydrolysing): DGI_0259, asn (DGI_1613), asnB (DGI_4019).
* L-Glutamate => L-Glutamine. ATP + L-Glutamate + Ammonia <=> ADP + Orthophosphate + L-Glutamine (R00253, EC 6.3.1.2). Catalysed by glutamine synthetase: glnN (DGI_0792), DGI_1150, DGI_1257.
* L-Glutamine => L-Glutamate. 2 L-Glutamate + NADP+ <=> L-Glutamine + 2-Oxoglutarate + NADPH + H+ (R00114, EC 1.4.1.13). Catalysed by glutamate synthase (NADPH) small chain: DGI_1339, DGI_1577, nfnB (DGI_1689).
* L-Threonine <=> Glycine. L-Threonine <=> Glycine + Acetaldehyde (R00751, EC 4.1.2.48). Catalysed by threonine aldolase: ltaE (DGI_3296).
* Glycine <=> L-Serine. 5,10-Methylenetetrahydrofolate + Glycine + H2O <=> Tetrahydrofolate + L-Serine (R00945, EC 2.1.2.1). Catalysed by glycine hydroxymethyltransferase: DGI_1912.
* L-Serine => Pyruvate. L-Serine <=> Pyruvate + Ammonia (R00220, EC 4.3.1.17). Catalysed by L-serine dehydratase: DGI_2887.
* (S)-1-Pyrroline-5-carboxylate => L-Proline. L-Proline + NAD+ <=> (S)-1-Pyrroline-5-carboxylate + NADH + H+ (R01248, EC 1.5.1.2). Catalysed by pyrroline-5-carboxylate reductase: DGI_2723.
* O-Phospho-L-serine => L-Cysteine. O-Phospho-L-serine + Hydrogen sulfide <=> L-Cysteine + Orthophosphate (R07274, EC 2.5.1.47). Catalysed by cysteine synthase: cysK.
* L-Histidinol => L-Histidine. L-Histidinol + 2 NAD+ + H2O <=> L-Histidine + 2 NADH + 2 H+ (R01158, EC 1.1.1.23). Catalysed by histidinol dehydrogenase: DGI_1470.
* L-Leucine <=> 4-Methyl-2-oxopentanoate. L-Leucine + 2-Oxoglutarate <=> 4-Methyl-2-oxopentanoate + L-Glutamate (R01090, EC 2.6.1.42). Catalysed by branched-chain amino acid aminotransferase: DGI_0204, DGI_0410.

## Modules complete in this genome
* Lysine biosynthesis, DAP aminotransferase pathway, aspartate => lysine (M00527)
* Valine/isoleucine biosynthesis, pyruvate => valine / 2-oxobutanoate => isoleucine (M00019)
* Cysteine biosynthesis, serine => cysteine (M00021)
* Shikimate pathway, phosphoenolpyruvate + erythrose-4P => chorismate (M00022)
* Tryptophan biosynthesis, chorismate => tryptophan (M00023)
* Ornithine biosynthesis, glutamate => ornithine (M00028)
* Citrate cycle, first carbon oxidation, oxaloacetate => 2-oxoglutarate (M00010)
* Glycolysis, core module involving three-carbon compounds (M00002)
* PRPP biosynthesis, ribose-5P => PRPP (M00005)
* Pentose phosphate pathway, non-oxidative phase, fructose-6P => ribose-5P (M00007)
* Proline biosynthesis, glutamate => proline (M00015)
* Leucine biosynthesis, 2-oxoisovalerate => 2-oxoisocaproate (M00432)
* Arginine biosynthesis, ornithine => arginine (M00844)
